Cardiolipin Biosynthesis CL(18:2(9Z,12Z)/20:5(5Z,8Z,11Z,14Z,17Z)/14:0/14:0) (PW302040)

Organism: Mus musculus
Category: Metabolic
Propagated by homology from PW219992

Reactions among these elements:
1. Dihydroxyacetone phosphate + NADH => Glycerol 3-phosphate + NAD; enzyme: Glycerol-3-phosphate dehydrogenase [NAD(+)], cytoplasmic (Gpd1)
2. CDP-DG(18:2(9Z,12Z)/20:5(5Z,8Z,11Z,14Z,17Z)) + Glycerol 3-phosphate => PGP(18:2(9Z,12Z)/20:5(5Z,8Z,11Z,14Z,17Z)) + Cytidine monophosphate; enzyme: CDP-diacylglycerol--glycerol-3-phosphate 3-phosphatidyltransferase, mitochondrial
3. Linoleoyl-CoA + Glycerol 3-phosphate => Coenzyme A + LysoPA(18:2(9Z,12Z)/0:0); enzyme: Glycerol-3-phosphate acyltransferase (Gpam), glycerol-3-phosphate acyltransferase
4. LysoPA(18:2(9Z,12Z)/0:0) + Eicosapentaenoyl-CoA => Coenzyme A + PA(18:2(9Z,12Z)/20:5(5Z,8Z,11Z,14Z,17Z)); enzyme: 1-Acyl-sn-glycerol-3-phosphate acyltransferase epsilon

Proteins:
Glycerol-3-phosphate dehydrogenase [NAD(+)], cytoplasmic (Gpd1, P13707); Glycerol-3-phosphate dehydrogenase [NAD(+)], cytoplasmic (Gpd1, Q5DTS5); 1-Acyl-sn-glycerol-3-phosphate acyltransferase epsilon (Agpat5, Q9D1E8); 1-acyl-sn-glycerol-3-phosphate acyltransferase epsilon (Agpat5, Q8CGN6); Phosphatidate cytidylyltransferase 2 (Cds2, Q99L43); Phosphatidate cytidylyltransferase 2 (Cds2, Q6NSU1); CDP-diacylglycerol--glycerol-3-phosphate 3-phosphatidyltransferase, mitochondrial (Pgs1, Q8BHF7); CDP-diacylglycerol--glycerol-3-phosphate 3-phosphatidyltransferase, mitochondrial (Pgs1, Q8R4R7); Phosphatidylglycerophosphatase and protein-tyrosine phosphatase 1 (Ptpmt1, Q66GT5); Phosphatidylglycerophosphatase and protein-tyrosine phosphatase 1 (Ptpmt1, Q9D622); Glycerol-3-phosphate acyltransferase; Cardiolipin synthase

Genes in the diagram:
Gpam, Crls1

Metabolites:
CDP-DG(14:0/14:0); CDP-DG(18:2(9Z,12Z)/20:5(5Z,8Z,11Z,14Z,17Z)); Coenzyme A; Cytidine monophosphate; Cytidine triphosphate; Dihydroxyacetone phosphate; Eicosapentaenoyl-CoA; Glycerol 3-phosphate; Hydrogen Ion; Linoleoyl-CoA; LysoPA(18:2(9Z,12Z)/0:0); NAD; NADH; PA(18:2(9Z,12Z)/20:5(5Z,8Z,11Z,14Z,17Z)); PG(16:0/16:0); PGP(18:2(9Z,12Z)/20:5(5Z,8Z,11Z,14Z,17Z)); Phosphate; Pyrophosphate; Water

Description:
Cardiolipin (CL) is an important component of the inner mitochondrial membrane where it constitutes about 20% of the total lipid composition. It is essential for the optimal function of numerous enzymes that are involved in mitochondrial energy metabolism (Wikipedia). Cardiolipin biosynthesis occurs mainly in the mitochondria, but there also exists an alternative synthesis route for CDP-diacylglycerol that takes place in the endoplasmic reticulum. This second route may supplement this pathway. All membrane-localized enzymes are coloured dark green in the image. First, dihydroxyacetone phosphate (or glycerone phosphate) from glycolysis is used by the cytosolic enzyme glycerol-3-phosphate dehydrogenase [NAD(+)] to synthesize sn-glycerol 3-phosphate. Second, the mitochondrial outer membrane enzyme glycerol-3-phosphate acyltransferase esterifies an acyl-group to the sn-1 position of sn-glycerol 3-phosphate to form 1-acyl-sn-glycerol 3-phosphate (lysophosphatidic acid or LPA). Third, the enzyme 1-acyl-sn-glycerol-3-phosphate acyltransferase converts LPA into phosphatidic acid (PA or 1,2-diacyl-sn-glycerol 3-phosphate) by esterifying an acyl-group to the sn-2 position of the glycerol backbone. PA is then transferred to the inner mitochondrial membrane to continue cardiolipin synthesis. Fourth, magnesium-dependent phosphatidate cytidylyltransferase catalyzes the conversion of PA into CDP-diacylglycerol. Fifth, CDP-diacylglycerol--glycerol-3-phosphate 3-phosphatidyltransferase synthesizes phosphatidylglycerophosphate (PGP). Sixth, phosphatidylglycerophosphatase and protein-tyrosine phosphatase dephosphorylates PGP to form phosphatidylglycerol (PG). Last, cardiolipin synthase catalyzes the synthesis of cardiolipin by transferring a phosphatidyl group from a second CDP-diacylglycerol to PG. It requires a divalent metal cation cofactor.